Thiamine metabolism in an organism or community that the file does not name
Subsystem of iCBI665 (debolina27/UCYN-A-symbiosis-metabolic-modeling), a genome-scale metabolic model of an organism or community that the file does not name. It holds 4 reactions and 6 genes.
The model file names no subsystems; reactions are grouped by the subsystem or pathway that their identifiers have in BiGG, VMH, KEGG or MetaCyc, so a group may be only a fragment of its pathway.

1. 1-Deoxy-D-xylulose-5-phosphate pyruvate-lyase (carboxylating), EC 2.2.1.7
   H+ + Pyruvate + Glyceraldehyde3-phosphate => CO2 + 1-deoxy-D-xylulose5-phosphate  (cytosol)
   Genes: UCYN_03050

2. L-cysteine:[ThiI] sulfurtransferase, EC 2.8.1.7
   C15811 + L-Cysteine <=> C15812 + L-Alanine  (cytosol)
   Genes: UCYN_06120 and UCYN_04940 and UCYN_07350

3. 2-Methyl-4-amino-5-hydroxymethylpyrimidine-diphosphate:4-methyl-5-, EC 2.5.1.3
   4-Amino-2-methyl-5-diphosphomethylpyrimidine + H+ + 4-Methyl-5--2-phosphoethyl-thiazole => PPi + Thiamine phosphate  (cytosol)
   Genes: UCYN_02100

4. ATP:thiamin-phosphate phosphotransferase, EC 2.7.4.16
   ATP + Thiamine phosphate => TPP + ADP  (cytosol)
   Genes: UCYN_03940

Genes: UCYN_03940, UCYN_03050, UCYN_06120, UCYN_04940, UCYN_07350, UCYN_02100